Lactobacillus brevis strain DPC 6108 (Tjmoutinho/Lactobacillus): Retinol metabolism
Organism: Levilactobacillus brevis
4 reactions and 7 genes.
The model file names no subsystems; reactions are grouped by the subsystem or pathway that their identifiers have in BiGG, VMH, KEGG or MetaCyc, so a group may be only a fragment of its pathway.

- Palmitoyl-CoA + Retinol <-> CoA + Retinol palmitate in the cytosol. Palmitoyl-CoA:retinol O-acyltransferase (EC 2.3.1.76), encoded by 1580__SBML_DOTWSBML_DOT__peg_._1693.
- Retinol + Acyl-CoA <-> CoA + H+ + Retinyl ester in the cytosol. Acyl-CoA:retinol O-acyltransferase (EC 2.3.1.76), encoded by 1580__SBML_DOTWSBML_DOT__peg_._1693.
- NAD + Retinol <-> NADH + H+ + Retinal in the cytosol. Retinol:NAD+ oxidoreductase (EC 1.1.1.1, 1.1.1.105), encoded by 1580__SBML_DOTWSBML_DOT__peg_._1116 or 1580__SBML_DOTWSBML_DOT__peg_._1264 or 1580__SBML_DOTWSBML_DOT__peg_._2026 or 1580__SBML_DOTWSBML_DOT__peg_._2180 or 1580__SBML_DOTWSBML_DOT__peg_._755 or 1580__SBML_DOTWSBML_DOT__peg_._908.
- Palmitoyl-CoA + 11-cis-Retinol <-> CoA + 11-cis-Retinyl palmitate in the cytosol. Palmitoyl-CoA:retinol O-acyltransferase (EC 2.3.1.76), encoded by 1580__SBML_DOTWSBML_DOT__peg_._1693.

Genes: 1580__SBML_DOTWSBML_DOT__peg_._1693, 1580__SBML_DOTWSBML_DOT__peg_._1116, 1580__SBML_DOTWSBML_DOT__peg_._1264, 1580__SBML_DOTWSBML_DOT__peg_._2026, 1580__SBML_DOTWSBML_DOT__peg_._2180, 1580__SBML_DOTWSBML_DOT__peg_._755, 1580__SBML_DOTWSBML_DOT__peg_._908